One subsystem of Path2Models BMID000000142442, a genome-scale metabolic model of Bacillus anthracis str. H9401: 20 reactions and 26 genes.
The model assigns no subsystems; reactions are grouped by the KEGG pathway of their KEGG reaction, so a group may be only a fragment of its pathway. Arrows are two-way because the pipeline did not curate directions.

1. glycerone-phosphate phosphate-lyase (methylglyoxal-forming), EC 4.2.3.3
   methylglyoxal + phosphate ⇌ glycerone phosphate  (intracellular)
   Genes: H9401_1463

2. Acetyl-CoA:carbon-dioxide ligase (ADP-forming), EC 6.4.1.2
   H(+) + malonyl-CoA(5-) + ADP + phosphate ⇌ acetyl-CoA(4-) + ATP + bicarbonate  (intracellular)
   Genes: H9401_2424 or H9401_2425 or H9401_4202 or H9401_4203 or H9401_4623 or H9401_4624

3. Acetyl-CoA:acetyl-CoA C-acetyltransferase, EC 2.3.1.16, 2.3.1.9
   CoA + acetoacetyl-CoA(4-) ⇌ 2 acetyl-CoA(4-)  (intracellular)
   Genes: H9401_3505 or H9401_4041 or H9401_5330

4. 3-Oxopropanoate:NAD+ oxidoreductase (decarboxylating, CoA-acetylating), EC 1.2.1.-, 1.2.1.18, 1.2.1.27
   CoA + 3-oxopropanoate + NAD(+) ⇌ NADH(2-) + CO(2) + acetyl-CoA(4-)  (intracellular)
   Genes: H9401_2234 or H9401_2388

5. 3-Oxopropanoate:NADP+ oxidoreductase (decarboxylating, CoA-acetylating), EC 1.2.1.-, 1.2.1.18
   CO(2) + acetyl-CoA(4-) + NADPH ⇌ CoA + 3-oxopropanoate + NADP(+)  (intracellular)
   Genes: H9401_2234 or H9401_2388

6. beta-alanine:2-oxoglutarate aminotransferase, EC 2.6.1.19, 2.6.1.55
   3-oxopropanoate + L-glutamate ⇌ beta-alanine zwitterion + 2-oxoglutarate  (intracellular)
   Genes: H9401_0301

7. L-Alanine:3-oxopropanoate aminotransferase, EC 2.6.1.18
   3-oxopropanoate + L-alanine zwitterion ⇌ beta-alanine zwitterion + pyruvate  (intracellular)
   Genes: H9401_0301

8. 3-oxopropanoate:NADP+ oxidoreductase (CoA-malonylating), EC 1.2.1.-, 1.2.1.18, 1.2.1.75
   H(+) + malonyl-CoA(5-) + NADPH ⇌ CoA + 3-oxopropanoate + NADP(+)  (intracellular)
   Genes: H9401_2234 or H9401_2388

9. Acetoacetyl-CoA:acetate CoA-transferase, EC 2.8.3.8
   acetoacetate + acetyl-CoA(4-) ⇌ acetoacetyl-CoA(4-) + acetate  (intracellular)
   Genes: H9401_2182

10. (S)-Methylmalonate semialdehyde:NAD+ oxidoreductase (CoA-propanoylating), EC 1.2.1.27
   CoA + NAD(+) + (S)-methylmalonate semialdehyde ⇌ NADH(2-) + CO(2) + propionyl-CoA(4-)  (intracellular)
   Genes: H9401_2234 or H9401_2388

11. 3-Oxopropanoate:NAD+ oxidoreductase (decarboxylating, CoA-acetylating), EC 1.2.1.18
   H(+) + NADH(2-) + (R)-methylmalonyl-CoA(5-) ⇌ CoA + NAD(+) + (S)-methylmalonate semialdehyde  (intracellular)
   Genes: H9401_2234 or H9401_2388

12. 2-Hydroxybutyrate:NAD+ oxidoreductase, EC 1.1.1.27
   H(+) + NADH(2-) + 2-oxobutanoate ⇌ 2-hydroxybutyrate + NAD(+)  (intracellular)
   Genes: H9401_1821 or H9401_4893 or H9401_4999

13. propanoyl-CoA:phosphate propanoyltransferase, EC 2.3.1.8, 2.3.1.n10
   CoA + propanoyl phosphate ⇌ propionyl-CoA(4-) + phosphate  (intracellular)
   Genes: H9401_5378

14. propanoyl-CoA:formate C-propanoyltransferase, EC 2.3.1.54
   formate + propionyl-CoA(4-) ⇌ CoA + 2-oxobutanoate  (intracellular)
   Genes: H9401_0482

15. Propionyladenylate:CoA propionyltransferase, EC 6.2.1.1, 6.2.1.17
   H(+) + AMP + propionyl-CoA(4-) ⇌ CoA + propanoyl-AMP(1-)  (intracellular)
   Genes: H9401_2429 or H9401_4672 or H9401_4691

16. ATP:propanoate adenylyltransferase, EC 2.8.3.1, 6.2.1.1, 6.2.1.17
   H(+) + ATP + propionate ⇌ diphosphate(3-) + propanoyl-AMP(1-)  (intracellular)
   Genes: H9401_2429 or H9401_4672 or H9401_4691

17. 2-Hydroxybutane-1,2,3-tricarboxylate hydro-lyase, EC 4.2.1.79
   (2R,3S)-2-methylcitrate ⇌ (Z)-but-2-ene-1,2,3-tricarboxylate + H2O  (intracellular)
   Genes: H9401_2229

18. ATP:propanoate phosphotransferase, EC 2.7.2.1, 2.7.2.15
   ATP + propionate ⇌ propanoyl phosphate + ADP  (intracellular)
   Genes: H9401_4664

19. Succinate:CoA ligase (ADP-forming), EC 6.2.1.4, 6.2.1.5
   ADP + phosphate + succinyl-CoA(5-) ⇌ CoA + succinate(2-) + ATP  (intracellular)
   Genes: H9401_3784 or H9401_3785

20. Succinate:CoA ligase (GDP-forming), EC 6.2.1.4
   H(+) + CoA + succinate(2-) + GTP ⇌ GDP(2-) + phosphate + succinyl-CoA(5-)  (intracellular)
   Genes: H9401_3784 or H9401_3785

Subsystem: Propanoate metabolism